Peptidoglycan biosynthesis in Frateuria aurantia (strain ATCC 33424 / DSM 6220 / NBRC 3245 / NCIMB 13370)
Subsystem of Path2Models BMID000000140422, a genome-scale metabolic model of Frateuria aurantia (strain ATCC 33424 / DSM 6220 / NBRC 3245 / NCIMB 13370). It holds 14 reactions and 11 genes.
The model assigns no subsystems; reactions are grouped by the KEGG pathway of their KEGG reaction, so a group may be only a fragment of its pathway. Arrows are two-way because the pipeline did not curate directions.

1. UDP-N-acetylmuramoyl-L-alanyl-D-glutamyl-meso-2,6-diaminoheptanedioate:D-alanyl-D-alanine ligase(ADP-forming) (MNXR5251_i), EC 6.3.2.10, 6.3.2.15
   H(+) + UDP-N-acetylmuramoyl-L-alanyl-D-glutamyl-6-carboxy-L-lysyl-D-alanyl-D-alanine + ADP + phosphate ⇌ UDP-N-acetylmuramoyl-L-alanyl-D-gamma-glutamyl-meso-2,6-diaminoheptanedioate(4-) + ATP + D-alanyl-D-alanine  (intracellular)
   Genes: Fraau_0369

2. D-alanine:D-alanine ligase (ADP-forming) (MNXR614_i), EC 6.3.2.4
   H(+) + D-alanyl-D-alanine + ADP + phosphate ⇌ 2 D-alanine zwitterion + ATP  (intracellular)
   Genes: Fraau_0374 or Fraau_1847

3. UDP-N-acetylmuramoyl-L-alanyl-D-glutamyl-L-lysine:alanyl-D-alanine ligase (ADP-forming) (MNXR56012_i), EC 6.3.2.10
   H(+) + ADP + UDP-N-acetyl-alpha-D-muramoyl-L-alanyl-gamma-D-glutamyl-L-lysyl-D-alanyl-D-alanine + phosphate ⇌ ATP + D-alanyl-D-alanine + UDP-N-acetylmuramoyl-L-alanyl-D-gamma-glutamyl-L-lysine(3-)  (intracellular)
   Genes: Fraau_0369

4. UDP-N-acetylmuramoyl-L-alanyl-D-glutamate:(L)-meso-2,6-diaminoheptanedioate gamma-ligase (ADP-forming) (MNXR5186_i), EC 6.3.2.13
   H(+) + UDP-N-acetylmuramoyl-L-alanyl-D-gamma-glutamyl-meso-2,6-diaminoheptanedioate(4-) + ADP + phosphate ⇌ ATP + meso-2,6-diaminopimelic acid dizwitterion + UDP-N-acetylmuramoyl-L-alanyl-D-glutamate(4-)  (intracellular)
   Genes: Fraau_0368

5. UDP-N-acetylmuramoyl-L-alanine:D-glutamate ligase(ADP-forming) (MNXR5205_i), EC 6.3.2.9
   H(+) + ADP + phosphate + UDP-N-acetylmuramoyl-L-alanyl-D-glutamate(4-) ⇌ UDP-N-acetylmuramoyl-L-alaninate(3-) + ATP + D-glutamate  (intracellular)
   Genes: Fraau_2758

6. UDP-N-acetylmuramate:L-alanine ligase (ADP-forming) (MNXR55986_i), EC 6.3.2.8
   H(+) + UDP-N-acetylmuramoyl-L-alaninate(3-) + ADP + phosphate ⇌ ATP + L-alanine zwitterion + UDP-N-acetyl-alpha-D-muramate  (intracellular)
   Genes: Fraau_0373

7. UDP-N-acetylmuramate:NADP+ oxidoreductase (MNXR56251_i), EC 1.1.1.158
   H(+) + NADH(2-) + UDP-N-acetyl-3-O-(1-carboxylatovinyl)-alpha-D-glucosamine ⇌ UDP-N-acetyl-alpha-D-muramate + NAD(+)  (intracellular)
   Genes: Fraau_1086

8. UDP-N-acetylmuramate:NADP+ oxidoreductase (MNXR55988_i), EC 1.1.1.158
   H(+) + UDP-N-acetyl-3-O-(1-carboxylatovinyl)-alpha-D-glucosamine + NADPH ⇌ NADP(+) + UDP-N-acetyl-alpha-D-muramate  (intracellular)
   Genes: Fraau_1086

9. undecaprenyl-diphosphate phosphohydrolase (MNXR56541_i), EC 3.6.1.27
   H2O + Undecaprenyl diphosphate ⇌ H(+) + ditrans,octacis-undecaprenyl phosphate + phosphate  (intracellular)
   Genes: Fraau_0036

10. UDPMurAc(oyl-L-Ala-D-gamma-Glu-L-Lys-D-Ala-D-Ala):undecaprenyl-phosphate phospho-N-acetylmuramoyl-pentapeptide-transferase (MNXR59903_i), EC 2.7.8.13
   undecaprenyldiphosphonato-N-acetylmuramoyl-L-alanyl-D-gamma-glutamyl-L-lysyl-D-alanyl-D-alanine + UMP(2-) ⇌ UDP-N-acetyl-alpha-D-muramoyl-L-alanyl-gamma-D-glutamyl-L-lysyl-D-alanyl-D-alanine + ditrans,octacis-undecaprenyl phosphate  (intracellular)
   Genes: Fraau_0370

11. UDP-N-acetylmuramoyl-L-alanyl-gamma-D-glutamyl-meso-2,6-diaminopimeloyl-D-alanyl-D-alanine:undecaprenyl-phosphate phospho-N-acetylmuramoyl-pentapeptide-transferase (MNXR36199_i), EC 2.7.8.13
   UDP-N-acetylmuramoyl-L-alanyl-D-glutamyl-6-carboxy-L-lysyl-D-alanyl-D-alanine + ditrans,octacis-undecaprenyl phosphate ⇌ N-acetylmuramoyl-L-alanyl-D-glutamyl-meso-2,6-diaminopimelyl-D-alanyl-D-alanine-diphosphoundecaprenol + UMP(2-)  (intracellular)
   Genes: Fraau_0370

12. UDP-N-acetyl-D-glucosamine:undecaprenyl-diphospho-N-acetylmuramoyl-L-alanyl-gamma-D-glutamyl-meso-2,6-diaminopimeloyl-D-alanyl-D-alanine 4-beta-N-acetylglucosaminlytransferase (MNXR55985_i), EC 2.4.1.227
   H(+) + N-acetylmuramoyl-L-alanyl-D-glutamyl-meso-2,6-diaminopimelyl-D-alanyl-D-alanine-diphosphoundecaprenyl-N-acetylglucosamine + UDP ⇌ N-acetylmuramoyl-L-alanyl-D-glutamyl-meso-2,6-diaminopimelyl-D-alanyl-D-alanine-diphosphoundecaprenol + UDP-N-acetyl-alpha-D-glucosamine(2-)  (intracellular)
   Genes: Fraau_0372

13. Phosphoenolpyruvate:UDP-N-acetyl-D-glucosamine 1-carboxyvinyl-transferase (MNXR55980_i), EC 2.5.1.7
   UDP-N-acetyl-alpha-D-glucosamine(2-) + phosphoenolpyruvate ⇌ UDP-N-acetyl-3-O-(1-carboxylatovinyl)-alpha-D-glucosamine + phosphate  (intracellular)
   Genes: Fraau_1272

14. UDP-N-acetyl-D-glucosamine:N-acetyl-alpha-D-muramyl(oyl-L-Ala-gamma-D-Glu-L-Lys-D-Ala-D-Ala)-diphosphoundecaprenol 4-beta-N-acetylglucosaminlytransferase (MNXR55984_i), EC 2.4.1.227
   H(+) + undecaprenyldiphosphonato-N-acetyl-(N-acetylglucosaminyl)muramoyl-L-alanyl-gamma-D-glutamyl-L-lysyl-D-alanyl-D-alanine + UDP ⇌ undecaprenyldiphosphonato-N-acetylmuramoyl-L-alanyl-D-gamma-glutamyl-L-lysyl-D-alanyl-D-alanine + UDP-N-acetyl-alpha-D-glucosamine(2-)  (intracellular)
   Genes: Fraau_0372

Genes: Fraau_0369, Fraau_0368, Fraau_0373, Fraau_2758, Fraau_0374, Fraau_1847, Fraau_1272, Fraau_1086, Fraau_0036, Fraau_0372, Fraau_0370